One subsystem of SRR9275018.asm1 (Gibbons-Lab/2021_microbiome_course_data), a genome-scale metabolic model of an organism or community that the file does not name: 4 reactions and 7 genes.
The model file names no subsystems; reactions are grouped by the subsystem or pathway that their identifiers have in BiGG, VMH, KEGG or MetaCyc, so a group may be only a fragment of its pathway.

1. Acyl-CoA dehydrogenase (octanoyl-CoA), EC 1.3.99.3
   Nicotinamide adenine dinucleotide + Octanoyl-CoA (n-C8:0CoA) ⇌ H+ + Nicotinamide adenine dinucleotide - reduced + Trans-Oct-2-enoyl-CoA  (cytosol)

2. Fatty acid  CoA ligase  tetradecanoate
   ATP + Coenzyme A + Tetradecanoate (n-C14:0) → AMP + Diphosphate + Tetradecanoyl-CoA (n-C14:0CoA)  (cytosol)
   Genes: k141_24_50 or k141_2_206 or k141_37_35 or k141_41_42 or k141_52_77

3. 3 hydroxyacyl CoA dehydratase  3 hydroxybutanoyl CoA
   (S)-3-Hydroxybutanoyl-CoA ⇌ (R)-3-Hydroxybutyryl-CoA  (cytosol)
   Genes: k141_10_70

4. R hydroxy acyl CoA thioesterase  C40
   (R)-3-Hydroxybutyryl-CoA + H2O → (R)-3-Hydroxybutanoate + Coenzyme A + H+  (cytosol)
   Genes: k141_51_40

Subsystem: Fatty Acid Degradation